One subsystem of Path2Models BMID000000142617, a genome-scale metabolic model of Roseburia intestinalis M50/1: 28 reactions and 23 genes.
The model assigns no subsystems; reactions are grouped by the KEGG pathway of their KEGG reaction, so a group may be only a fragment of its pathway. Arrows are two-way because the pipeline did not curate directions.

1. (S)-malate hydro-lyase (fumarate-forming), EC 4.2.1.2
   H2O + fumarate(2-) <=> (S)-malate  (intracellular)
   Genes: ROI_32280 or ROI_32300
   KEGG R01082

2. (S)-malate:NAD+ oxidoreductase (decarboxylating), EC 1.1.1.38, 1.1.1.39, 1.1.1.40, 4.1.1.3
   NAD(+) + (S)-malate <=> NADH(2-) + CO(2) + pyruvate  (intracellular)
   Genes: ROI_11900
   KEGG R00214

3. ATP:oxaloacetate carboxy-lyase (transphosphorylating;phosphoenolpyruvate-forming), EC 4.1.1.49
   CO(2) + ADP + phosphoenolpyruvate <=> ATP + oxaloacetate  (intracellular)
   Genes: ROI_22220
   KEGG R00341

4. oxaloacetate carboxy-lyase (pyruvate-forming), EC 1.1.1.38, 1.1.1.40, 4.1.1.-, 4.1.1.3
   H(+) + oxaloacetate <=> CO(2) + pyruvate  (intracellular)
   Genes: ROI_21890 or ROI_21900
   KEGG R00217, R00219

5. pyruvate:ferredoxin 2-oxidoreductase (CoA-acetylating), EC 1.2.7.-, 1.2.7.1
   H(+) + CO(2) + reduced ferredoxin + acetyl-CoA(4-) <=> CoA + oxidized ferredoxin + pyruvate  (intracellular)
   Genes: ROI_40260 or ROI_40270 or ROI_16660 or ROI_19110
   KEGG R01196

6. (S)-Lactate:NAD+ oxidoreductase, EC 1.1.1.27
   H(+) + NADH(2-) + pyruvate <=> (S)-lactate + NAD(+)  (intracellular)
   Genes: ROI_01790 or ROI_25220
   KEGG R00703

7. (S)-Lactate:ferricytochrome-c 2-oxidoreductase, EC 1.1.2.3
   2 H(+) + pyruvate + 2 ferrocytochrome c <=> (S)-lactate + 2 ferricytochrome c  (intracellular)
   Genes: ROI_01790 or ROI_25220
   KEGG R00196

8. (S)-Lactate:oxaloacetate oxidoreductase, EC 1.1.99.7
   pyruvate + (S)-malate <=> (S)-lactate + oxaloacetate  (intracellular)
   Genes: ROI_01790 or ROI_25220
   KEGG R01447

9. phosphate:oxaloacetate carboxy-lyase (adding phosphate;phosphoenolpyruvate-forming), EC 4.1.1.31
   H(+) + oxaloacetate + phosphate <=> CO(2) + H2O + phosphoenolpyruvate  (intracellular)
   Genes: ROI_22220
   KEGG R00345

10. pyruvate:thiamin diphosphate acetaldehydetransferase (decarboxylating), EC 1.2.4.1, 2.2.1.6, 4.1.1.1
   H(+) + H(+) + pyruvate + Thiamine diphosphate <=> CO(2) + 2-Hydroxyethyl-ThPP  (intracellular)
   Genes: ROI_13130 or ROI_24400 or ROI_35410 or ROI_40260 or ROI_40270
   KEGG R00014

11. R03270, EC 1.2.4.1
   H(+) + [Dihydrolipoyllysine-residue acetyltransferase] S-acetyldihydrolipoyllysine + Thiamine diphosphate <=> 2-Hydroxyethyl-ThPP + Enzyme N6-(lipoyl)lysine  (intracellular)
   Genes: ROI_40260 or ROI_40270
   KEGG R03270

12. enzyme N6-(dihydrolipoyl)lysine:NAD+ oxidoreductase, EC 1.8.1.4
   H(+) + NADH(2-) + Enzyme N6-(lipoyl)lysine <=> dihydrolipoylprotein + NAD(+)  (intracellular)
   Genes: ROI_40260 or ROI_40270
   KEGG R07618

13. acetyl-CoA:enzyme N6-(dihydrolipoyl)lysine S-acetyltransferase, EC 2.3.1.12
   dihydrolipoylprotein + acetyl-CoA(4-) <=> CoA + [Dihydrolipoyllysine-residue acetyltransferase] S-acetyldihydrolipoyllysine  (intracellular)
   Genes: ROI_40260 or ROI_40270
   KEGG R02569

14. GTP:oxaloacetate carboxy-lyase (adding GTP;phosphoenolpyruvate-forming), EC 4.1.1.32
   H(+) + oxaloacetate + GTP <=> CO(2) + GDP(2-) + phosphoenolpyruvate  (intracellular)
   Genes: ROI_22220
   KEGG R00431

15. ITP:oxaloacetate carboxy-lyase (adding ITP; phosphoenolpyruvate-forming), EC 4.1.1.32, 4.1.1.49
   H(+) + CO(2) + phosphoenolpyruvate + IDP <=> ITP(3-) + oxaloacetate  (intracellular)
   Genes: ROI_22220
   KEGG R00726

16. Pyruvate:carbon-dioxide ligase (ADP-forming), EC 6.4.1.1
   pyruvate + ATP + bicarbonate <=> H(+) + oxaloacetate + ADP + phosphate  (intracellular)
   Genes: ROI_21890 or ROI_21900
   KEGG R00344

17. ATP:pyruvate 2-O-phosphotransferase, EC 2.7.1.40
   pyruvate + ATP <=> H(+) + ADP + phosphoenolpyruvate  (intracellular)
   Genes: ROI_29080
   KEGG R00200

18. ATP:pyruvate,phosphate phosphotransferase, EC 2.7.9.1
   pyruvate + ATP + phosphate <=> H(+) + diphosphate(3-) + AMP + phosphoenolpyruvate  (intracellular)
   Genes: ROI_19500
   KEGG R00206

19. NTP:pyruvate O2-phosphotransferase, EC 2.7.1.40
   pyruvate + ribonucleoside triphosphate <=> ribonucleoside diphosphate + phosphoenolpyruvate  (intracellular)
   Genes: ROI_29080
   KEGG R02320

20. ATP:pyruvate,water phosphotransferase, EC 2.7.9.2
   H2O + pyruvate + ATP <=> 2 H(+) + AMP + phosphoenolpyruvate + phosphate  (intracellular)
   Genes: ROI_29080
   KEGG R00199

21. diphosphate:acetate phosphotransferase, EC 2.7.2.12
   acetyl phosphate(2-) + phosphate <=> diphosphate(3-) + acetate  (intracellular)
   Genes: ROI_10470
   KEGG R00320

22. ATP:acetate phosphotransferase, EC 2.7.2.1, 2.7.2.15
   acetyl phosphate(2-) + ADP <=> acetate + ATP  (intracellular)
   Genes: ROI_10470
   KEGG R00315

23. Acetyl phosphate phosphohydrolase, EC 3.6.1.7
   H2O + acetyl phosphate(2-) <=> H(+) + acetate + phosphate  (intracellular)
   Genes: ROI_41120
   KEGG R00317

24. Acetyl-CoA:formate C-acetyltransferase, EC 1.97.1.4, 2.3.1.54
   CoA + pyruvate <=> acetyl-CoA(4-) + formate  (intracellular)
   Genes: ROI_16660 or ROI_40260 or ROI_40270
   KEGG R00212

25. Acetyl-CoA:acetyl-CoA C-acetyltransferase, EC 2.3.1.16, 2.3.1.9
   CoA + acetoacetyl-CoA(4-) <=> 2 acetyl-CoA(4-)  (intracellular)
   Genes: ROI_30650
   KEGG R00238

26. acetyl-CoA:3-methyl-2-oxobutanoate C-acetyltransferase (thioester-hydrolysing, carboxymethyl-forming), EC 2.3.3.13, 4.1.3.12
   H2O + acetyl-CoA(4-) + 3-methyl-2-oxobutanoate <=> H(+) + CoA + (2S)-2-isopropylmalate(2-)  (intracellular)
   Genes: ROI_02210
   KEGG R01213

27. acetyl-CoA:phosphate acetyltransferase, EC 2.3.1.8
   CoA + acetyl phosphate(2-) <=> acetyl-CoA(4-) + phosphate  (intracellular)
   Genes: ROI_40930
   KEGG R00230

28. Acetyl-CoA:carbon-dioxide ligase (ADP-forming), EC 6.4.1.2
   H(+) + malonyl-CoA(5-) + ADP + phosphate <=> acetyl-CoA(4-) + ATP + bicarbonate  (intracellular)
   Genes: ROI_01750
   KEGG R00742

Subsystem: Pyruvate metabolism